A KEGG organism pathway
Organism: Chromohalobacter israelensis (Prokaryotes > Bacteria > other Gammaproteobacteria > Chromohalobacter) (part 6 of 8)
The steps and any description are KEGG's general ones. This genome's genes are matched to them by orthology.

[Further reactions]
  2-Oxoadipate <=> Glutaryl-CoA. 2-Oxoadipate + CoA + NAD+ <=> Glutaryl-CoA + CO2 + NADH + H+ (R01933, EC 1.2.1.-). Catalysed by dihydrolipoyl dehydrogenase: Csal_1219, Csal_1254; 2-oxoglutarate dehydrogenase E2 component (dihydrolipoamide succinyltransferase): Csal_1218.
  3-Dehydroshikimate <=> 3,4-Dihydroxybenzoate. 3-Dehydroshikimate <=> 3,4-Dihydroxybenzoate + H2O (R01627, EC 4.2.1.118). Catalysed by 3-dehydroshikimate dehydratase: Csal_0292.
  Cadaverine <=> N-Hydroxycadaverine. Cadaverine + FADH2 + Oxygen <=> N-Hydroxycadaverine + FAD + H2O (R13598, EC 1.14.13.-). Catalysed by putrescine/cadaverine/1,3-diaminopropane N-hydroxylase: Csal_1054.
  Malonyl-[acyl-carrier protein] + Hexadecanoyl-[acp] <=> 3-Oxostearoyl-[acp]. Hexadecanoyl-[acp] + Malonyl-[acyl-carrier protein] <=> 3-Oxostearoyl-[acp] + Acyl-carrier protein + CO2 (R07762, EC 2.3.1.179, 2.3.1.41). Catalysed by 3-oxoacyl-[acyl-carrier-protein] synthase I: Csal_0456, Csal_2758; 3-oxoacyl-[acyl-carrier-protein] synthase II: Csal_1603, Csal_2911.
  3-Oxostearoyl-[acp] <=> (3R)-3-Hydroxyoctadecanoyl-[acyl-carrier protein]. 3-Oxostearoyl-[acp] + NADPH + H+ <=> (3R)-3-Hydroxyoctadecanoyl-[acyl-carrier protein] + NADP+ (R07763, EC 1.1.1.100). Catalysed by 3-oxoacyl-[acyl-carrier protein] reductase: Csal_0785, Csal_1601, Csal_1758, Csal_2157, Csal_2760.
  (3R)-3-Hydroxyoctadecanoyl-[acyl-carrier protein] <=> (2E)-Octadecenoyl-[acp]. (3R)-3-Hydroxyoctadecanoyl-[acyl-carrier protein] <=> (2E)-Octadecenoyl-[acp] + H2O (R07764, EC 2.3.1.-, 4.2.1.-). Catalysed by 3-hydroxyacyl-[acyl-carrier-protein] dehydratase: Csal_0574.
  Retinol <=> Retinal. Retinol + NAD+ <=> Retinal + NADH + H+ (R02124, EC 1.1.1.1). Catalysed by S-(hydroxymethyl)glutathione dehydrogenase / alcohol dehydrogenase: Csal_0985; alcohol dehydrogenase, propanol-preferring: Csal_1426, Csal_2912.
  CoA <=> Acyl-carrier protein. CoA + Apo-[acyl-carrier protein] <=> Adenosine 3',5'-bisphosphate + Acyl-carrier protein (R01625, EC 2.7.8.7). Catalysed by enterobactin synthetase component D / holo-[acyl-carrier protein] synthase: Csal_1057.
  Acyl-carrier protein <=> Pantetheine 4'-phosphate. Acyl-carrier protein + H2O <=> Pantetheine 4'-phosphate + Apo-[acyl-carrier protein] (R01623, EC 3.1.4.14). Catalysed by acyl carrier protein phosphodiesterase: Csal_1921.
  Pantetheine 4'-phosphate <=> Dephospho-CoA. Dephospho-CoA + H2O <=> Pantetheine 4'-phosphate + AMP (R03036, EC 3.6.1.9). Catalysed by nucleoside triphosphate diphosphatase: Csal_1639.
  Acetoacetyl-CoA <=> Acetoacetate. ATP + Acetoacetate + CoA <=> AMP + Diphosphate + Acetoacetyl-CoA (R01357, EC 6.2.1.16). Catalysed by acetoacetyl-CoA synthetase: Csal_1820.
  (S)-3-Hydroxybutanoyl-CoA <=> (R)-3-Hydroxybutanoyl-CoA (R03276, EC 5.1.2.3). Catalysed by 3-hydroxyacyl-CoA dehydrogenase / enoyl-CoA hydratase / 3-hydroxybutyryl-CoA epimerase / enoyl-CoA isomerase: Csal_2393.
  (R)-3-Hydroxybutanoyl-CoA <=> Poly-beta-hydroxybutyrate. n (R)-3-Hydroxybutanoyl-CoA <=> Poly-beta-hydroxybutyrate + n CoA (R04254, EC 2.3.1.304). Catalysed by poly[(R)-3-hydroxyalkanoate] polymerase subunit PhaC: Csal_2463.
  Crotonoyl-CoA <=> Butanoyl-CoA. Butanoyl-CoA + NAD+ <=> Crotonoyl-CoA + NADH + H+ (R01171, EC 1.3.1.44). Catalysed by enoyl-[acyl-carrier protein] reductase / trans-2-enoyl-CoA reductase (NAD+): Csal_2823.
  3-Oxopropanoate <=> beta-Alanine. L-Alanine + 3-Oxopropanoate <=> Pyruvate + beta-Alanine (R00907, EC 2.6.1.18). Catalysed by beta-alanine--pyruvate transaminase: Csal_1125.
  3-Oxopropanoate <=> beta-Alanine. beta-Alanine + 2-Oxoglutarate <=> 3-Oxopropanoate + L-Glutamate (R00908, EC 2.6.1.19, 2.6.1.55). Catalysed by 4-aminobutyrate aminotransferase / (S)-3-amino-2-methylpropionate transaminase / 5-aminovalerate transaminase: Csal_1289; taurine---2-oxoglutarate transaminase: Csal_0158.
  Propanoyl-CoA <=> 2-Methylacetoacetyl-CoA. Propanoyl-CoA + Acetyl-CoA <=> CoA + 2-Methylacetoacetyl-CoA (R00927, EC 2.3.1.16). Catalysed by acetyl-CoA acyltransferase: Csal_2392.
  L-Glutamate <=> L-Glutamine. L-Glutamine + H2O <=> L-Glutamate + Ammonia (R00256, EC 6.3.5.5). Catalysed by carbamoyl-phosphate synthase large subunit: Csal_3085; carbamoyl-phosphate synthase small subunit: Csal_3086.
  2-Oxoglutaramate <=> 2-Oxoglutarate. 2-Oxoglutaramate + H2O <=> 2-Oxoglutarate + Ammonia (R00269, EC 3.5.1.3). Catalysed by omega-amidase: Csal_1951.
  L-Glutamate <=> D-Glutamate (R00260, EC 5.1.1.3). Catalysed by glutamate racemase: Csal_1338.
  2-Oxoglutarate <=> L-Glutamate. 2 L-Glutamate + NADP+ <=> L-Glutamine + 2-Oxoglutarate + NADPH + H+ (R00114, EC 1.4.1.13). Catalysed by glutamate synthase (NADPH) large chain: Csal_0615; glutamate synthase (NADPH) small chain: Csal_0616.
  L-Glutamate <=> (S)-1-Pyrroline-5-carboxylate. (S)-1-Pyrroline-5-carboxylate + NAD+ + 2 H2O <=> L-Glutamate + NADH + H+ (R00707, EC 1.2.1.88). Catalysed by RHH-type transcriptional regulator, proline utilization regulon repressor / proline dehydrogenase / delta 1-pyrroline-5-carboxylate dehydrogenase: Csal_1249.
  2-Oxoglutarate <=> L-Glutamate. L-Glutamate + NAD+ + H2O <=> 2-Oxoglutarate + Ammonia + NADH + H+ (R00243, EC 1.4.1.2). Catalysed by glutamate dehydrogenase: Csal_1340.
  Glyoxylate <=> Glycolate. Glycolate + NADP+ <=> Glyoxylate + NADPH + H+ (R00465, EC 1.1.1.79). Catalysed by glyoxylate/hydroxypyruvate reductase: Csal_2734.
  (4R)-4-Hydroxy-2-oxoglutarate <=> L-erythro-4-Hydroxyglutamate. L-erythro-4-Hydroxyglutamate + 2-Oxoglutarate <=> (4R)-4-Hydroxy-2-oxoglutarate + L-Glutamate (R05052, EC 2.6.1.1). Catalysed by aspartate aminotransferase: Csal_1034; aspartate aminotransferase: Csal_1320.
  L-erythro-4-Hydroxyglutamate <=> L-1-Pyrroline-3-hydroxy-5-carboxylate. L-1-Pyrroline-3-hydroxy-5-carboxylate + NAD+ + 2 H2O <=> L-erythro-4-Hydroxyglutamate + NADH + H+ (R04444, EC 1.2.1.88). Catalysed by RHH-type transcriptional regulator, proline utilization regulon repressor / proline dehydrogenase / delta 1-pyrroline-5-carboxylate dehydrogenase: Csal_1249.
  L-erythro-4-Hydroxyglutamate <=> L-1-Pyrroline-3-hydroxy-5-carboxylate. L-1-Pyrroline-3-hydroxy-5-carboxylate + NADP+ + 2 H2O <=> L-erythro-4-Hydroxyglutamate + NADPH + H+ (R04445, EC 1.2.1.88). Catalysed by RHH-type transcriptional regulator, proline utilization regulon repressor / proline dehydrogenase / delta 1-pyrroline-5-carboxylate dehydrogenase: Csal_1249.
  L-erythro-4-Hydroxyglutamate <=> L-4-Hydroxyglutamate semialdehyde. L-erythro-4-Hydroxyglutamate + NADH + H+ <=> L-4-Hydroxyglutamate semialdehyde + NAD+ + H2O (R05051, EC 1.2.1.88). Catalysed by RHH-type transcriptional regulator, proline utilization regulon repressor / proline dehydrogenase / delta 1-pyrroline-5-carboxylate dehydrogenase: Csal_1249.
  Glyoxylate <=> Glycolate. Glycolate + Acceptor <=> Glyoxylate + Reduced acceptor (R00476, EC 1.1.99.14). Catalysed by glycolate dehydrogenase FAD-linked subunit: Csal_2687; glycolate dehydrogenase FAD-binding subunit: Csal_2688; glycolate dehydrogenase iron-sulfur subunit: Csal_2689.
  Pyridoxine <=> Pyridoxine phosphate. Pyridoxine + Orthophosphate <=> Pyridoxine phosphate + H2O (R01911, EC 3.1.3.74). Catalysed by sugar-phosphatase / pyridoxal phosphatase: Csal_1228.
  Glycine <=> L-Threonine. L-Threonine <=> Glycine + Acetaldehyde (R00751, EC 4.1.2.48). Catalysed by threonine aldolase: Csal_0880.
  Oxaloacetate <=> Pyruvate. Oxaloacetate <=> Pyruvate + CO2 (R00217, EC 4.1.1.112). Catalysed by oxaloacetate decarboxylase: Csal_0251.
  Pyruvate <=> (S)-Lactate. (S)-Lactate + 2 Ferricytochrome c <=> Pyruvate + 2 Ferrocytochrome c + 2 H+ (R00196, EC 1.1.2.3). Catalysed by L-lactate dehydrogenase (cytochrome): Csal_0404.
  Acetate <=> Acetyl adenylate. ATP + Acetate <=> Diphosphate + Acetyl adenylate (R00316, EC 6.2.1.1). Catalysed by acetyl-CoA synthetase: Csal_0865.
  Acetyl adenylate <=> Acetyl-CoA. Acetyl adenylate + CoA <=> AMP + Acetyl-CoA (R00236, EC 6.2.1.1). Catalysed by acetyl-CoA synthetase: Csal_0865.
  Acetaldehyde <=> Acetate. Acetaldehyde + NAD+ + H2O <=> Acetate + NADH + H+ (R00710, EC 1.2.1.3). Catalysed by aldehyde dehydrogenase (NAD+): Csal_1706.
  Acetaldehyde <=> Acetate. Acetaldehyde + NADP+ + H2O <=> Acetate + NADPH + H+ (R00711, EC 1.2.1.-). Catalysed by aldehyde dehydrogenase: Csal_2913.
  Acetyl phosphate <=> Acetate. Acetyl phosphate + H2O <=> Acetate + Orthophosphate (R00317, EC 3.6.1.7). Catalysed by acylphosphatase: Csal_1839.
  Pyruvate <=> Acetyl-CoA. Pyruvate + CoA + NAD+ <=> Acetyl-CoA + CO2 + NADH + H+ (R00209, EC 1.2.1.104). Catalysed by pyruvate dehydrogenase E1 component: Csal_0855; dihydrolipoyl dehydrogenase: Csal_1219, Csal_1254; pyruvate dehydrogenase E2 component (dihydrolipoyllysine-residue acetyltransferase): Csal_0856.
  Pyruvate <=> (R)-Lactate. (R)-Lactate + Acceptor <=> Pyruvate + Reduced acceptor (R00297, EC 1.1.99.6). Catalysed by D-lactate dehydrogenase: Csal_0405.
  Pyruvate <=> (R)-Lactate. (R)-Lactate + NAD+ <=> Pyruvate + NADH + H+ (R00704, EC 1.1.1.28). Catalysed by D-lactate dehydrogenase: Csal_3144.
  Pyruvate <=> L-Cysteine. L-Cysteine + H2O <=> Hydrogen sulfide + Pyruvate + Ammonia (R00782, EC 4.4.1.13). Catalysed by cysteine-S-conjugate beta-lyase: Csal_3036.
  L-Cystine <=> Thiocysteine. L-Cystine + H2O <=> Pyruvate + Ammonia + Thiocysteine (R02408, EC 4.4.1.13). Catalysed by cysteine-S-conjugate beta-lyase: Csal_3036.
  L-Cysteate <=> 3-Sulfopyruvate. L-Cysteate + 2-Oxoglutarate <=> 3-Sulfopyruvate + L-Glutamate (R02433, EC 2.6.1.1). Catalysed by aspartate aminotransferase: Csal_1034; aspartate aminotransferase: Csal_1320.
  D-Alanine <=> D-Alanyl-D-alanine. ATP + 2 D-Alanine <=> ADP + Orthophosphate + D-Alanyl-D-alanine (R01150, EC 6.3.2.4). Catalysed by D-alanine-D-alanine ligase: Csal_2188.
  Pyruvate <=> Mercaptopyruvate. Mercaptopyruvate + Thioredoxin <=> Hydrogen sulfide + Pyruvate + Thioredoxin disulfide (R03105, EC 2.8.1.2). Catalysed by thiosulfate/3-mercaptopyruvate sulfurtransferase: Csal_2528.
  L-Cysteine <=> D-Cysteine (R00903, EC 5.1.1.10). Catalysed by amino-acid racemase: Csal_0199.
  Pyruvate <=> Acetate. Pyruvate + Ubiquinone + H2O <=> Acetate + Ubiquinol + CO2 (R03145, EC 1.2.5.1). Catalysed by pyruvate dehydrogenase (quinone): Csal_1010.
  3-Sulfinylpyruvate <=> 3-Sulfino-L-alanine. 3-Sulfino-L-alanine + 2-Oxoglutarate <=> 3-Sulfinylpyruvate + L-Glutamate (R02619, EC 2.6.1.1). Catalysed by aspartate aminotransferase: Csal_1034; aspartate aminotransferase: Csal_1320.
  L-Cysteine + [Enzyme]-cysteine <=> [Enzyme]-S-sulfanylcysteine. [Enzyme]-cysteine + L-Cysteine <=> [Enzyme]-S-sulfanylcysteine + L-Alanine (R07460, EC 2.8.1.7). Catalysed by cysteine desulfurase: Csal_2848.
  Taurine <=> Sulfoacetaldehyde. Taurine + 2-Oxoglutarate <=> Sulfoacetaldehyde + L-Glutamate (R01684, EC 2.6.1.55). Catalysed by taurine---2-oxoglutarate transaminase: Csal_0158.
  Sulfoacetaldehyde <=> 2-Hydroxyethanesulfonate. Sulfoacetaldehyde + NADPH + H+ <=> 2-Hydroxyethanesulfonate + NADP+ (R02600, EC 1.1.1.313). Catalysed by sulfoacetaldehyde reductase: Csal_0161, Csal_2684.
  Mercaptopyruvate <=> L-Cysteine. L-Cysteine + 2-Oxoglutarate <=> Mercaptopyruvate + Glutamate (R00896, EC 2.6.1.1). Catalysed by aspartate aminotransferase: Csal_1034; aspartate aminotransferase: Csal_1320.
  Phosphoenolpyruvate <=> Pyruvate. Nucleoside triphosphate + Pyruvate <=> NDP + Phosphoenolpyruvate (R02320, EC 2.7.1.40). Catalysed by pyruvate kinase: Csal_1559.
  Oxaloacetate <=> Pyruvate. Oxaloacetate + 2 Sodium cation <=> Pyruvate + CO2 + 2 Sodium cation (R12212, EC 7.2.4.2). Catalysed by oxaloacetate decarboxylase (Na+ extruding) subunit alpha: Csal_0693; oxaloacetate decarboxylase (Na+ extruding) subunit gamma: Csal_0692; carboxybiotin decarboxylase: Csal_0694.
  Glycine <=> N,N-Dimethylglycine. 2 S-Adenosyl-L-methionine + Glycine <=> 2 S-Adenosyl-L-homocysteine + N,N-Dimethylglycine (R10060, EC 2.1.1.156). Catalysed by glycine/sarcosine N-methyltransferase: Csal_0742.
  Glyoxylate <=> Glycolate. Glycolate + NAD+ <=> Glyoxylate + NADH + H+ (R00717, EC 1.1.1.29). Catalysed by glycerate dehydrogenase: Csal_1842.
  2-Oxoglutarate <=> Succinyl-CoA. 2-Oxoglutarate + CoA + NAD+ <=> Succinyl-CoA + CO2 + NADH + H+ (R08549, EC 1.2.1.105). Catalysed by 2-oxoglutarate dehydrogenase E1 component: Csal_1217; dihydrolipoyl dehydrogenase: Csal_1219, Csal_1254; 2-oxoglutarate dehydrogenase E2 component (dihydrolipoamide succinyltransferase): Csal_1218.
  L-Glutamine <=> D-Glutamine (R00579, EC 5.1.1.10). Catalysed by amino-acid racemase: Csal_0199.
  Succinate semialdehyde <=> 2,4-Dihydroxyhept-2-enedioate. Succinate semialdehyde + Pyruvate <=> 2,4-Dihydroxyhept-2-enedioate (R01647, EC 4.1.2.52). Catalysed by 4-hydroxy-2-oxoheptanedioate aldolase: Csal_0070, Csal_2517.
  4-Hydroxybutanoic acid <=> Succinate semialdehyde. 4-Hydroxybutanoic acid + NAD+ <=> Succinate semialdehyde + NADH + H+ (R01644, EC 1.1.1.61). Catalysed by 4-hydroxybutyrate dehydrogenase: Csal_1756.
  2-Methylprop-2-enoyl-CoA <=> (S)-3-Hydroxyisobutyryl-CoA. 2-Methylprop-2-enoyl-CoA + H2O <=> (S)-3-Hydroxyisobutyryl-CoA (R04224, EC 4.2.1.17). Catalysed by 3-hydroxyacyl-CoA dehydrogenase / enoyl-CoA hydratase / 3-hydroxybutyryl-CoA epimerase / enoyl-CoA isomerase: Csal_2393.
  (S)-3-Hydroxyisobutyrate <=> (S)-Methylmalonate semialdehyde. (S)-3-Hydroxyisobutyrate + NAD+ <=> (S)-Methylmalonate semialdehyde + NADH + H+ (R05066, EC 1.1.1.31). Catalysed by 3-hydroxyisobutyrate dehydrogenase: Csal_1707.
  (S)-Methylmalonate semialdehyde <=> Propanoyl-CoA. (S)-Methylmalonate semialdehyde + CoA + NAD+ <=> Propanoyl-CoA + CO2 + NADH + H+ (R00935, EC 1.2.1.27). Catalysed by malonate-semialdehyde dehydrogenase (acetylating) / methylmalonate-semialdehyde dehydrogenase: Csal_1126, Csal_2380.
  (S)-Methylmalonate semialdehyde <=> Methylmalonate. (S)-Methylmalonate semialdehyde + NAD+ + H2O <=> Methylmalonate + NADH + H+ (R03869, EC 1.2.1.3). Catalysed by aldehyde dehydrogenase (NAD+): Csal_1706.
  (S)-Methylmalonate semialdehyde <=> L-3-Aminoisobutanoate. L-Alanine + (S)-Methylmalonate semialdehyde <=> Pyruvate + L-3-Aminoisobutanoate (R04187, EC 2.6.1.18). Catalysed by beta-alanine--pyruvate transaminase: Csal_1125.
  (S)-Methylmalonate semialdehyde <=> L-3-Aminoisobutanoate. L-3-Aminoisobutanoate + 2-Oxoglutarate <=> (S)-Methylmalonate semialdehyde + L-Glutamate (R04188, EC 2.6.1.22). Catalysed by 4-aminobutyrate aminotransferase / (S)-3-amino-2-methylpropionate transaminase / 5-aminovalerate transaminase: Csal_1289.
  (9Z,12Z,15Z)-Octadecatrienoic acid <=> Phosphatidylcholine. Phosphatidylcholine + H2O <=> 1-Acyl-sn-glycero-3-phosphocholine + (9Z,12Z,15Z)-Octadecatrienoic acid (R07859, EC 3.1.1.4). Catalysed by phospholipase A1/A2: Csal_1446.
  (9Z,12Z,15Z)-Octadecatrienoic acid <=> Phosphatidylcholine. Phosphatidylcholine + H2O <=> 2-Acyl-sn-glycero-3-phosphocholine + (9Z,12Z,15Z)-Octadecatrienoic acid (R07860, EC 3.1.1.32). Catalysed by phospholipase A1/A2: Csal_1446.
  D-Phenylalanine <=> Phenylpyruvate. D-Phenylalanine + H2O + Quinone <=> Phenylpyruvate + Ammonia + Hydroquinone (R01374, EC 1.4.5.1). Catalysed by D-amino-acid dehydrogenase: Csal_1318.
  L-Phenylalanine <=> 2-Phenylacetamide. L-Phenylalanine + Oxygen <=> 2-Phenylacetamide + CO2 (R00698, EC 1.11.1.21). Catalysed by catalase-peroxidase: Csal_0159.
  Feruloyl-CoA <=> 4-Hydroxy-3-methoxyphenyl-beta-hydroxypropanoyl-CoA. Feruloyl-CoA + H2O <=> 4-Hydroxy-3-methoxyphenyl-beta-hydroxypropanoyl-CoA (R05772, EC 4.1.2.61). Catalysed by feruloyl-CoA hydratase/lyase: Csal_0278.
  4-Hydroxy-3-methoxyphenyl-beta-hydroxypropanoyl-CoA <=> 4-Hydroxy-3-methoxy-benzaldehyde. 4-Hydroxy-3-methoxyphenyl-beta-hydroxypropanoyl-CoA <=> 4-Hydroxy-3-methoxy-benzaldehyde + Acetyl-CoA (R05773, EC 4.1.2.61). Catalysed by feruloyl-CoA hydratase/lyase: Csal_0278.
  4-Hydroxy-3-methoxy-benzaldehyde <=> Vanillate. 4-Hydroxy-3-methoxy-benzaldehyde + NAD+ + H2O <=> Vanillate + NADH + H+ (R05699, EC 1.2.1.67). Catalysed by vanillin dehydrogenase: Csal_0277.
  Ferulate <=> Feruloyl-CoA. Ferulate + CoA + ATP <=> Feruloyl-CoA + Products of ATP breakdown (R05744, EC 6.2.1.34). Catalysed by trans-feruloyl-CoA synthase: Csal_0285.
  4-Coumaryl alcohol <=> p-Hydroxyphenyl lignin (R04007, EC 1.11.1.21). Catalysed by catalase-peroxidase: Csal_0159.
  Coniferyl alcohol <=> Guaiacyl lignin (R02596, EC 1.11.1.21). Catalysed by catalase-peroxidase: Csal_0159.
  Sinapyl alcohol <=> Syringyl lignin (R03919, EC 1.11.1.21). Catalysed by catalase-peroxidase: Csal_0159.
  Itaconate <=> Itaconyl-CoA. ATP + Itaconate + CoA <=> ADP + Orthophosphate + Itaconyl-CoA (R02404, EC 6.2.1.5). Catalysed by succinyl-CoA synthetase alpha subunit: Csal_1221; succinyl-CoA synthetase beta subunit: Csal_1220.
  Glycerone phosphate <=> Methylglyoxal. Glycerone phosphate <=> Methylglyoxal + Orthophosphate (R01016, EC 4.2.3.3). Catalysed by methylglyoxal synthase: Csal_1558.
  D-Fructose 6-phosphate <=> D-Fructose 1,6-bisphosphate. Diphosphate + D-Fructose 6-phosphate <=> Orthophosphate + D-Fructose 1,6-bisphosphate (R00764, EC 2.7.1.90). Catalysed by ATP-dependent phosphofructokinase / diphosphate-dependent phosphofructokinase: Csal_1534.
  GTP <=> GMP. GTP + H2O <=> GMP + Diphosphate (R00426, EC 3.6.1.9). Catalysed by nucleoside triphosphate diphosphatase: Csal_1639.
  GTP <=> Guanosine 3'-diphosphate 5'-triphosphate. ATP + GTP <=> AMP + Guanosine 3'-diphosphate 5'-triphosphate (R00429, EC 2.7.6.5). Catalysed by GTP pyrophosphokinase: Csal_1638; GTP diphosphokinase / guanosine-3',5'-bis(diphosphate) 3'-diphosphatase: Csal_3235.
  Guanosine 3'-diphosphate 5'-triphosphate <=> Guanosine 3',5'-bis(diphosphate). Guanosine 3'-diphosphate 5'-triphosphate + H2O <=> Guanosine 3',5'-bis(diphosphate) + Orthophosphate (R03409, EC 3.6.1.11, 3.6.1.40). Catalysed by exopolyphosphatase / guanosine-5'-triphosphate,3'-diphosphate pyrophosphatase: Csal_0581.
  Guanosine 3',5'-bis(diphosphate) <=> GDP. Guanosine 3',5'-bis(diphosphate) + H2O <=> GDP + Diphosphate (R00336, EC 3.1.7.2). Catalysed by GTP diphosphokinase / guanosine-3',5'-bis(diphosphate) 3'-diphosphatase: Csal_3235.
  GDP <=> GTP. GTP + Pyruvate <=> GDP + Phosphoenolpyruvate (R00430, EC 2.7.1.40). Catalysed by pyruvate kinase: Csal_1559.
  Guanine <=> GMP. GMP + Diphosphate <=> Guanine + 5-Phospho-alpha-D-ribose 1-diphosphate (R01229, EC 2.4.2.22, 2.4.2.8). Catalysed by hypoxanthine phosphoribosyltransferase: Csal_2065; xanthine phosphoribosyltransferase: Csal_2097.
  Xanthine <=> Xanthosine 5'-phosphate. Xanthosine 5'-phosphate + Diphosphate <=> Xanthine + 5-Phospho-alpha-D-ribose 1-diphosphate (R02142, EC 2.4.2.22, 2.4.2.8). Catalysed by hypoxanthine phosphoribosyltransferase: Csal_2065; xanthine phosphoribosyltransferase: Csal_2097.
  Xanthosine 5'-phosphate <=> Xanthosine. Xanthosine 5'-phosphate + H2O <=> Xanthosine + Orthophosphate (R02719, EC 3.1.3.5). Catalysed by 5'-nucleotidase: Csal_0794; 5'/3'-nucleotidase: Csal_2635.
  Xanthosine <=> Xanthine. Xanthosine + Orthophosphate <=> Xanthine + alpha-D-Ribose 1-phosphate (R02297, EC 2.4.2.1). Catalysed by purine-nucleoside phosphorylase: Csal_0828.
  dGTP <=> dGMP. dGTP + H2O <=> dGMP + Diphosphate (R01855, EC 3.6.1.-). Catalysed by XTP/dITP diphosphohydrolase: Csal_3307.
  dGTP <=> Deoxyguanosine. dGTP + H2O <=> Deoxyguanosine + Triphosphate (R01856, EC 3.1.5.1). Catalysed by dGTPase: Csal_0252.
  Deoxyguanosine <=> dGMP. dGMP + H2O <=> Deoxyguanosine + Orthophosphate (R01968, EC 3.1.3.5). Catalysed by 5'-nucleotidase: Csal_0794; 5'/3'-nucleotidase: Csal_2635.
  Deoxyguanosine <=> Guanine. Deoxyguanosine + Orthophosphate <=> Guanine + 2-Deoxy-D-ribose 1-phosphate (R01969, EC 2.4.2.1). Catalysed by purine-nucleoside phosphorylase: Csal_0828.
  Dihydrofolate <=> Folate. Dihydrofolate + NAD+ <=> Folate + NADH + H+ (R02235, EC 1.5.1.3). Catalysed by dihydrofolate reductase: Csal_2571.
  Folate <=> Tetrahydrofolate. Tetrahydrofolate + 2 NAD+ <=> Folate + 2 NADH + 2 H+ (R00937, EC 1.5.1.3). Catalysed by dihydrofolate reductase: Csal_2571.
  Tetrahydrofolate <=> 10-Formyltetrahydrofolate. 10-Formyltetrahydrofolate + H2O <=> Formate + Tetrahydrofolate (R00944, EC 3.5.1.10). Catalysed by formyltetrahydrofolate deformylase: Csal_1002, Csal_2073.
  Folinic acid <=> 5,10-Methenyltetrahydrofolate. ATP + Folinic acid + H+ <=> ADP + Orthophosphate + 5,10-Methenyltetrahydrofolate (R02301, EC 6.3.3.2). Catalysed by 5-formyltetrahydrofolate cyclo-ligase: Csal_0021.
  Tetrahydrofolate <=> 10-Formyltetrahydrofolate. L-Methionyl-tRNA + 10-Formyltetrahydrofolate <=> Tetrahydrofolate + N-Formylmethionyl-tRNA (R03940, EC 2.1.2.9). Catalysed by methionyl-tRNA formyltransferase: Csal_2868.
  Tetrahydrofolate <=> 5,10-Methenyltetrahydrofolate. 5'-Phosphoribosylglycinamide + 5,10-Methenyltetrahydrofolate + H2O <=> 5'-Phosphoribosyl-N-formylglycinamide + Tetrahydrofolate (R04326, EC 2.1.2.2). Catalysed by phosphoribosylglycinamide formyltransferase 1: Csal_2113.
  Folate <=> Tetrahydrofolate. Tetrahydrofolate + 2 NADP+ <=> Folate + 2 NADPH + 2 H+ (R00940, EC 1.5.1.3). Catalysed by dihydrofolate reductase: Csal_2571.
  Dihydrofolate <=> Folate. Dihydrofolate + NADP+ <=> Folate + NADPH + H+ (R02236, EC 1.5.1.3). Catalysed by dihydrofolate reductase: Csal_2571.
  Thiosulfate <=> Sulfite. Thiosulfate + Cyanide ion <=> Sulfite + Thiocyanate (R01931, EC 2.8.1.1). Catalysed by thiosulfate/3-mercaptopyruvate sulfurtransferase: Csal_2528; thiosulfate sulfurtransferase: Csal_0923.
  P1,P4-Bis(5'-adenosyl)tetraphosphate <=> ADP. P1,P4-Bis(5'-adenosyl)tetraphosphate + H2O <=> 2 ADP (R00125, EC 3.6.1.41). Catalysed by bis(5'-nucleosyl)-tetraphosphatase (symmetrical): Csal_0922.
  AMP <=> Adenine. AMP + H2O <=> Adenine + D-Ribose 5-phosphate (R00182, EC 3.2.2.4). Catalysed by pyrimidine/purine-5'-nucleotide nucleosidase: Csal_1809.
  Adenosine <=> Adenine. Adenosine + Orthophosphate <=> Adenine + alpha-D-Ribose 1-phosphate (R01561, EC 2.4.2.1). Catalysed by purine-nucleoside phosphorylase: Csal_0828; purine-nucleoside/S-methyl-5'-thioadenosine phosphorylase / adenosine deaminase: Csal_0498.
  AMP <=> Adenine. AMP + Diphosphate <=> Adenine + 5-Phospho-alpha-D-ribose 1-diphosphate (R00190, EC 2.4.2.7). Catalysed by adenine phosphoribosyltransferase: Csal_2098.
  ATP <=> AMP. ATP + H2O <=> AMP + Diphosphate (R00087, EC 3.6.1.9). Catalysed by nucleoside triphosphate diphosphatase: Csal_1639.
  3',5'-Cyclic AMP <=> AMP. 3',5'-Cyclic AMP + H2O <=> AMP (R00191, EC 3.1.4.53). Catalysed by 3',5'-cyclic-AMP phosphodiesterase: Csal_2554.
  dATP <=> dADP. dATP + Pyruvate <=> dADP + Phosphoenolpyruvate (R01138, EC 2.7.1.40). Catalysed by pyruvate kinase: Csal_1559.
  dADP <=> dAMP. ATP + dAMP <=> ADP + dADP (R01547, EC 2.7.4.3). Catalysed by adenylate kinase: Csal_0857.
  dAMP <=> Deoxyadenosine. dAMP + H2O <=> Deoxyadenosine + Orthophosphate (R02088, EC 3.1.3.5). Catalysed by 5'-nucleotidase: Csal_0794; 5'/3'-nucleotidase: Csal_2635.
  Deoxyadenosine <=> Adenine. Deoxyadenosine + Orthophosphate <=> Adenine + 2-Deoxy-D-ribose 1-phosphate (R02557, EC 2.4.2.1). Catalysed by purine-nucleoside phosphorylase: Csal_0828.
  L-Methionine <=> L-Methionine S-oxide. L-Methionine + Thioredoxin disulfide + H2O <=> L-Methionine S-oxide + Thioredoxin (R02025, EC 1.8.4.14). Catalysed by L-methionine (R)-S-oxide reductase: Csal_2103.
  Cob(I)yrinate a,c diamide <=> Adenosyl cobyrinate a,c diamide. Cob(I)yrinate a,c diamide + ATP <=> Adenosyl cobyrinate a,c diamide + Triphosphate (R05220, EC 2.5.1.17). Catalysed by cob(I)alamin adenosyltransferase: Csal_1493.
  1-(5'-Phosphoribosyl)-5-amino-4-imidazolecarboxamide <=> 5-Amino-4-imidazolecarboxyamide. 1-(5'-Phosphoribosyl)-5-amino-4-imidazolecarboxamide + Diphosphate <=> 5-Amino-4-imidazolecarboxyamide + 5-Phospho-alpha-D-ribose 1-diphosphate (R04378, EC 2.4.2.7). Catalysed by adenine phosphoribosyltransferase: Csal_2098.
  Hypoxanthine <=> Adenine. Adenine + H2O <=> Hypoxanthine + Ammonia (R01244, EC 3.5.4.2). Catalysed by adenine deaminase: Csal_1983.
  Hypoxanthine <=> Deoxyinosine. Deoxyinosine + Orthophosphate <=> Hypoxanthine + 2-Deoxy-D-ribose 1-phosphate (R02748, EC 2.4.2.1). Catalysed by purine-nucleoside phosphorylase: Csal_0828.
  IMP <=> Hypoxanthine. IMP + Diphosphate <=> Hypoxanthine + 5-Phospho-alpha-D-ribose 1-diphosphate (R01132, EC 2.4.2.8). Catalysed by hypoxanthine phosphoribosyltransferase: Csal_2065.
  Dimethylallyl diphosphate <=> tRNA containing 6-isopentenyladenosine. Dimethylallyl diphosphate + tRNA adenine <=> Diphosphate + tRNA containing 6-isopentenyladenosine (R01122, EC 2.5.1.75). Catalysed by tRNA dimethylallyltransferase: Csal_1276.
  3-Methyl-2-oxobutanoic acid <=> L-Valine. L-Valine + Pyruvate <=> 3-Methyl-2-oxobutanoic acid + L-Alanine (R01215, EC 2.6.1.66). Catalysed by alanine-synthesizing transaminase: Csal_1348.
  D-Fructose <=> D-Fructose 6-phosphate. ATP + D-Fructose <=> ADP + D-Fructose 6-phosphate (R00760, EC 2.7.1.4). Catalysed by fructokinase: Csal_0639, Csal_0931.
  D-Fructose 1-phosphate <=> Glycerone phosphate. D-Fructose 1-phosphate <=> Glycerone phosphate + D-Glyceraldehyde (R02568, EC 4.1.2.13). Catalysed by fructose-bisphosphate aldolase, class II: Csal_0370; fructose-bisphosphate aldolase, class I: Csal_0375.
  D-Fructose 1-phosphate <=> D-Fructose 1,6-bisphosphate. ATP + D-Fructose 1-phosphate <=> ADP + D-Fructose 1,6-bisphosphate (R13203, EC 2.7.1.56). Catalysed by 1-phosphofructokinase: Csal_2647.
  D-Fructose <=> D-Fructose 1-phosphate. Protein N(pi)-phospho-L-histidine + D-Fructose <=> Protein histidine + D-Fructose 1-phosphate (R03232, EC 2.7.1.202). Catalysed by fructose PTS system EIIBC or EIIC component: Csal_2646.
  alpha-D-Glucose <=> beta-D-Glucose (R01602, EC 5.1.3.3). Catalysed by aldose 1-epimerase: Csal_0799.
  beta-D-Glucose <=> beta-D-Glucose 6-phosphate. ATP + beta-D-Glucose <=> ADP + beta-D-Glucose 6-phosphate (R01600, EC 2.7.1.2). Catalysed by glucokinase: Csal_0935.
  CTP <=> CMP. CTP + H2O <=> CMP + Diphosphate (R00515, EC 3.6.1.9, 3.6.1.-). Catalysed by nucleoside triphosphate diphosphatase: Csal_1639; nucleoside triphosphate pyrophosphatase: Csal_2237.
  CMP <=> Cytosine. CMP + H2O <=> Cytosine + D-Ribose 5-phosphate (R00510, EC 3.2.2.10). Catalysed by pyrimidine/purine-5'-nucleotide nucleosidase: Csal_1809.
  CMP <=> Cytidine. CMP + H2O <=> Cytidine + Orthophosphate (R00511, EC 3.1.3.5). Catalysed by 5'-nucleotidase: Csal_0794; 5'/3'-nucleotidase: Csal_2635.
  Cytidine <=> Uridine. Cytidine + H2O <=> Uridine + Ammonia (R01878, EC 3.5.4.5). Catalysed by cytidine deaminase: Csal_0827.
  Uracil <=> Cytosine. Cytosine + H2O <=> Uracil + Ammonia (R00974, EC 3.5.4.1). Catalysed by cytosine/creatinine deaminase: Csal_2506.
  CDP <=> CMP. ATP + CMP <=> ADP + CDP (R00512, EC 2.7.4.25). Catalysed by CMP/dCMP kinase: Csal_2164.
  dCTP <=> dUTP. dCTP + H2O <=> dUTP + Ammonia (R02325, EC 3.5.4.13). Catalysed by dCTP deaminase: Csal_2114.
  dUDP <=> dUMP. ATP + dUMP <=> ADP + dUDP (R02098, EC 2.7.4.9). Catalysed by dTMP kinase: Csal_1606.
  Glutaconyl-1-CoA <=> Crotonoyl-CoA. Glutaconyl-1-CoA <=> Crotonoyl-CoA + CO2 (R03028, EC 1.3.8.6, 7.2.4.5). Catalysed by carboxybiotin decarboxylase: Csal_0694.
  L-Serine <=> D-Serine (R00589, EC 5.1.1.10). Catalysed by amino-acid racemase: Csal_0199.
  L-Serine <=> Dehydroalanine. L-Serine <=> Dehydroalanine + H2O (R00590, EC 4.3.1.17). Catalysed by L-serine dehydratase: Csal_0982.
  L-Serine <=> 5,10-Methylenetetrahydromethanopterin. L-Serine + 5,6,7,8-Tetrahydromethanopterin <=> 5,10-Methylenetetrahydromethanopterin + Glycine + H2O (R09099, EC 2.1.2.1). Catalysed by glycine hydroxymethyltransferase: Csal_2617.
  D-Glycerate <=> 2-Hydroxy-3-oxopropanoate. D-Glycerate + NAD+ <=> 2-Hydroxy-3-oxopropanoate + NADH + H+ (R01745, EC 1.1.1.60). Catalysed by 2-hydroxy-3-oxopropionate reductase: Csal_1751.
  D-Glycerate <=> 2-Hydroxy-3-oxopropanoate. D-Glycerate + NADP+ <=> 2-Hydroxy-3-oxopropanoate + NADPH + H+ (R01747, EC 1.1.1.60). Catalysed by 2-hydroxy-3-oxopropionate reductase: Csal_1751.
  N-Acetyl-D-glucosamine <=> N-Acetyl-alpha-D-glucosamine 1-phosphate. N-Acetyl-D-glucosamine + ATP <=> N-Acetyl-alpha-D-glucosamine 1-phosphate + ADP (R08968, EC 2.7.1.162, 2.7.1.-). Catalysed by N-acetylmuramate 1-kinase: Csal_0916.
  Chitobiose <=> N-Acetyl-D-glucosamine. Chitobiose + H2O <=> 2 N-Acetyl-D-glucosamine (R00022, EC 3.2.1.52). Catalysed by beta-N-acetylhexosaminidase: Csal_2067.
  Uroporphyrinogen I <=> Coproporphyrinogen I. Uroporphyrinogen I <=> Coproporphyrinogen I + 4 CO2 (R04972, EC 4.1.1.37). Catalysed by uroporphyrinogen decarboxylase: Csal_0116.
  Heme <=> Heme O. Heme + H2O + trans,trans-Farnesyl diphosphate <=> Heme O + Diphosphate (R07411, EC 2.5.1.141). Catalysed by heme o synthase: Csal_0958.
  Hydroxyproline <=> L-1-Pyrroline-3-hydroxy-5-carboxylate. Hydroxyproline + NAD+ <=> L-1-Pyrroline-3-hydroxy-5-carboxylate + NADH + H+ (R03291, EC 1.5.1.2). Catalysed by pyrroline-5-carboxylate reductase: Csal_3055.

Name of this pathway: Metabolic pathways - Chromohalobacter israelensis
KEGG pathway csa01100
